Cell Envelope Biosynthesis, Cellulose Metabolism in an organism or community that the file does not name
Subsystem of 795 (SBRG/Pseudomonas_putida_GEMs), a genome-scale metabolic model of an organism or community that the file does not name. It holds 3 reactions and 4 genes.
The model file names no subsystems; reactions are grouped by the subsystem or pathway that their identifiers have in BiGG, VMH, KEGG or MetaCyc, so a group may be only a fragment of its pathway.

1. cellulose synthase UDP forming, EC 2.4.1.12
   H2O [cytosol] + 4 UDPglucose [cytosol] -> Cellulose (n=4 repeating units) [compartment p] + 4 H+ [cytosol] + 4 UDP [cytosol]
   Genes: 12633_02138 or 12633_02140

2. Endo 1 4 D glucanase cellolose, EC 3.2.1.4
   Cellulose (n=4 repeating units) + H2O -> 2 Cellobiose  (compartment p)
   Genes: bcsZ

3. beta glucosidase periplasmic, EC 3.2.1.21
   Cellobiose + H2O -> 2 D-Glucose  (compartment p)
   Genes: PP_1403

Genes: PP_1403, bcsZ, 12633_02138, 12633_02140